Cardiolipin Biosynthesis CL(16:1(9Z)/18:1(9Z)/22:6(4Z,7Z,10Z,13Z,16Z,19Z)/22:6(4Z,7Z,10Z,13Z,16Z,19Z)) (SMP0093203, PW094224)

Organism: Rattus norvegicus
Category: Metabolic

Summary:
Cardiolipin (CL) is an important component of the inner mitochondrial membrane where it constitutes about 20% of the total lipid composition. It is essential for the optimal function of numerous enzymes that are involved in mitochondrial energy metabolism (Wikipedia). Cardiolipin biosynthesis occurs mainly in the mitochondria, but there also exists an alternative synthesis route for CDP-diacylglycerol that takes place in the endoplasmic reticulum. This second route may supplement this pathway. All membrane-localized enzymes are coloured dark green in the image. First, dihydroxyacetone phosphate (or glycerone phosphate) from glycolysis is used by the cytosolic enzyme glycerol-3-phosphate dehydrogenase [NAD(+)] to synthesize sn-glycerol 3-phosphate. Second, the mitochondrial outer membrane enzyme glycerol-3-phosphate acyltransferase esterifies an acyl-group to the sn-1 position of sn-glycerol 3-phosphate to form 1-acyl-sn-glycerol 3-phosphate (lysophosphatidic acid or LPA). Third, the enzyme 1-acyl-sn-glycerol-3-phosphate acyltransferase converts LPA into phosphatidic acid (PA or 1,2-diacyl-sn-glycerol 3-phosphate) by esterifying an acyl-group to the sn-2 position of the glycerol backbone. PA is then transferred to the inner mitochondrial membrane to continue cardiolipin synthesis. Fourth, magnesium-dependent phosphatidate cytidylyltransferase catalyzes the conversion of PA into CDP-diacylglycerol. Fifth, CDP-diacylglycerol--glycerol-3-phosphate 3-phosphatidyltransferase synthesizes phosphatidylglycerophosphate (PGP). Sixth, phosphatidylglycerophosphatase and protein-tyrosine phosphatase dephosphorylates PGP to form phosphatidylglycerol (PG). Last, cardiolipin synthase catalyzes the synthesis of cardiolipin by transferring a phosphatidyl group from a second CDP-diacylglycerol to PG. It requires a divalent metal cation cofactor.

Reactions and transport:
1. NADH + Dihydroxyacetone phosphate + Hydrogen Ion => NAD + Glycerol 3-phosphate; catalysed by Glycerol-3-phosphate dehydrogenase [NAD(+)], cytoplasmic (Gpd1l)
2. Palmitoleyl-CoA + Glycerol 3-phosphate => Coenzyme A + LPA(16:1(9Z)/0:0); catalysed by Glycerol-3-phosphate acyltransferase 2, mitochondrial (Gpat2)
3. LPA(16:1(9Z)/0:0) + Oleoyl-CoA => Coenzyme A + PA(16:1(9Z)/18:1(9Z)); catalysed by 1-acylglycerol-3-phosphate O-acyltransferase 1
4. Transport: PA(16:1(9Z)/18:1(9Z)) [Mitochondrial Outer Membrane] => PA(16:1(9Z)/18:1(9Z)) [Mitochondrial Inner Membrane]
5. PA(16:1(9Z)/18:1(9Z)) + Cytidine triphosphate => Pyrophosphate + CDP-DG(16:1(9Z)/18:1(9Z)); catalysed by Phosphatidate cytidylyltransferase (Cds2); EC 2.7.7.41
6. Glycerol 3-phosphate + CDP-DG(16:1(9Z)/18:1(9Z)) => Cytidine monophosphate + PGP(16:1(9Z)/18:1(9Z)); catalysed by CDP-diacylglycerol--glycerol-3-phosphate 3-phosphatidyltransferase (Pgs1); EC 2.7.8.5
7. Water + PGP(16:1(9Z)/18:1(9Z)) => PG(16:1(9Z)/18:1(9Z)) + Phosphate; catalysed by Phosphatidylglycerophosphatase and protein-tyrosine phosphatase 1 (Ptpmt1)
8. PG(16:1(9Z)/18:1(9Z)) + CDP-DG(22:6(4Z,7Z,10Z,13Z,16Z,19Z)/22:6(4Z,7Z,10Z,13Z,16Z,19Z)) => Cytidine monophosphate + CL(16:1(9Z)/18:1(9Z)/22:6(4Z,7Z,10Z,13Z,16Z,19Z)/22:6(4Z,7Z,10Z,13Z,16Z,19Z)); catalysed by Cardiolipin synthase (CMP-forming) (Crls1)

Linked pathways:
Glycolysis via Dihydroxyacetone phosphate

Proteins:
Phosphatidate cytidylyltransferase (Cds2, G3V8W2); Phosphatidylglycerophosphatase and protein-tyrosine phosphatase 1 (Ptpmt1, G3V7B6); CDP-diacylglycerol--glycerol-3-phosphate 3-phosphatidyltransferase (Pgs1, D4A5W8); Cardiolipin synthase (CMP-forming) (Crls1, Q5U2V5); Glycerol-3-phosphate dehydrogenase [NAD(+)] (Gpd1l, D3ZAP9); Glycerol-3-phosphate acyltransferase 2, mitochondrial (Gpat2, D3ZI76); 1-acylglycerol-3-phosphate O-acyltransferase 1

Metabolites:
CDP-DG(16:1(9Z)/18:1(9Z)); CDP-DG(22:6(4Z,7Z,10Z,13Z,16Z,19Z)/22:6(4Z,7Z,10Z,13Z,16Z,19Z)); CL(16:1(9Z)/18:1(9Z)/22:6(4Z,7Z,10Z,13Z,16Z,19Z)/22:6(4Z,7Z,10Z,13Z,16Z,19Z)); Coenzyme A; Cytidine monophosphate; Cytidine triphosphate; Dihydroxyacetone phosphate; Glycerol 3-phosphate; Hydrogen Ion; LPA(16:1(9Z)/0:0); NAD; NADH; Oleoyl-CoA; PA(16:1(9Z)/18:1(9Z)); PG(16:1(9Z)/18:1(9Z)); PGP(16:1(9Z)/18:1(9Z)); Palmitoleyl-CoA; Phosphate; Pyrophosphate; Water